Cyanoamino acid metabolism - Arthrobacter sp. EM1
KEGG pathway arte00460
Organism: Arthrobacter sp. EM1 (Prokaryotes > Bacteria > Actinomycetota > Arthrobacter)
The steps and any description are KEGG's general ones. This genome's genes are matched to them by orthology.
Only part of this genome's gene assignments is listed here.
Class: Metabolism > Metabolism of other amino acids

Reactions:
* Glycine <=> L-Serine. 5,10-Methylenetetrahydrofolate + Glycine + H2O <=> Tetrahydrofolate + L-Serine (R00945, EC 2.1.2.1). Catalysed by glycine hydroxymethyltransferase: glyA (QI450_01595), glyA (QI450_02780), glyA (QI450_12885).
